# Phosphatidylcholine Biosynthesis PC(22:5(7Z,10Z,13Z,16Z,19Z)/20:0) (PW132938)

Organism: Mus musculus
Category: Metabolic
Propagated by homology from PW015823

## Description
Phosphatidylcholines (PC) are a class of phospholipids that incorporate a phosphocholine headgroup into a diacylglycerol backbone. They are the most abundant phospholipid in eukaryotic cell membranes and has both structural and signalling roles. In eukaryotes, there exist two phosphatidylcholine biosynthesis pathways: the Kennedy pathway and the methylation pathway. The Kennedy pathway begins with the direct phosphorylation of free choline into phosphocholine followed by conversion into CDP-choline and subsequently phosphatidylcholine. It is the major synthesis route in animals. The methylation pathway involves the 3 successive methylations of phosphatidylethanolamine to form phosphatidylcholine. The first reaction of the Kennedy pathway involves the cytosol-localized enzyme choline/ethanolamine kinase catalyzing the conversion of choline into phosphocholine. Second, choline-phosphate cytidylyltransferase, localized to the endoplasmic reticulum membrane, catalyzes the conversion of phosphocholine to CDP-choline. Last, choline/ethanolaminephosphotransferase catalyzes phosphatidylcholine biosynthesis from CDP-choline. It requires either magnesium or manganese ions as cofactors. A parallel Kennedy pathway forms phosphatidylethanolamine from ethanolamine - the only difference being a different enzyme, ethanolamine-phosphate cytidylyltransferase, catalyzing the second step. Phosphatidylethanolamine is also synthesized from phosphatidylserine in the mitochondrial membrane by phosphatidylserine decarboxylase. Phosphatidylethanolamine funnels into the methylation pathway in which phosphatidylethanolamine N-methyltransferase (PEMT) then catalyzes three sequential N-methylation steps to convert phosphatidylethanolamine to phosphatidylcholine. PEMT uses S-adenosyl-L-methionine as a methyl donor.

## Proteins
Ethanolamine-phosphate cytidylyltransferase (Pcyt2, Q922E4); Phosphatidylethanolamine N-methyltransferase (Pemt, Q61907); Phosphatidylethanolamine N-methyltransferase (Pemt, Q8R0I1); Choline-phosphate cytidylyltransferase; Choline/ethanolamine kinase; Choline/EthanolaminePhosphoTransferase

## Genes in the diagram
Chka, Cept1

## Metabolites
Adenosine diphosphate; Adenosine triphosphate; Carbon dioxide; CDP-Choline; CDP-ethanolamine; Choline; Cytidine monophosphate; Cytidine triphosphate; DG(22:5(7Z,10Z,13Z,16Z,19Z)/20:0/0:0); Ethanolamine; Hydrogen Ion; O-Phosphoethanolamine; PC(22:5(7Z,10Z,13Z,16Z,19Z)/20:0); PE(22:5(7Z,10Z,13Z,16Z,19Z)/20:0); PE-NMe(22:5(7Z,10Z,13Z,16Z,19Z)/20:0); PE-NMe2(22:5(7Z,10Z,13Z,16Z,19Z)/20:0); Phosphorylcholine; PS(22:5(7Z,10Z,13Z,16Z,19Z)/20:0); Pyrophosphate; S-Adenosylhomocysteine; S-Adenosylmethionine

## Reactions among these elements
1. Ethanolamine + Adenosine triphosphate => O-Phosphoethanolamine + Adenosine diphosphate + Hydrogen Ion; enzyme: Choline/ethanolamine kinase (Chka)
2. Cytidine triphosphate + O-Phosphoethanolamine => Pyrophosphate + CDP-ethanolamine; enzyme: Ethanolamine-phosphate cytidylyltransferase (Pcyt2)
3. CDP-ethanolamine + DG(22:5(7Z,10Z,13Z,16Z,19Z)/20:0/0:0) => Cytidine monophosphate + PE(22:5(7Z,10Z,13Z,16Z,19Z)/20:0); enzyme: Choline/ethanolaminephosphotransferase
4. S-Adenosylmethionine + PE(22:5(7Z,10Z,13Z,16Z,19Z)/20:0) => S-Adenosylhomocysteine + PE-NMe(22:5(7Z,10Z,13Z,16Z,19Z)/20:0); enzyme: Phosphatidylethanolamine N-methyltransferase
5. PE-NMe(22:5(7Z,10Z,13Z,16Z,19Z)/20:0) + S-Adenosylmethionine => PE-NMe2(22:5(7Z,10Z,13Z,16Z,19Z)/20:0) + S-Adenosylhomocysteine; enzyme: Phosphatidylethanolamine N-methyltransferase
6. S-Adenosylmethionine + PE-NMe2(22:5(7Z,10Z,13Z,16Z,19Z)/20:0) => S-Adenosylhomocysteine + PC(22:5(7Z,10Z,13Z,16Z,19Z)/20:0); enzyme: Phosphatidylethanolamine N-methyltransferase
7. Choline + Adenosine triphosphate => Phosphorylcholine + Adenosine diphosphate; enzyme: Choline/ethanolamine kinase (Chka)
8. Phosphorylcholine + Cytidine triphosphate + Hydrogen Ion => CDP-Choline + Pyrophosphate; enzyme: Choline-phosphate cytidylyltransferase (Pcyt1a)
9. CDP-Choline + DG(22:5(7Z,10Z,13Z,16Z,19Z)/20:0/0:0) => Cytidine monophosphate + Hydrogen Ion + PC(22:5(7Z,10Z,13Z,16Z,19Z)/20:0); enzyme: Choline/ethanolaminephosphotransferase
10. PS(22:5(7Z,10Z,13Z,16Z,19Z)/20:0) => PE(22:5(7Z,10Z,13Z,16Z,19Z)/20:0) + Carbon dioxide; enzyme: Phosphatidylserine decarboxylase